One subsystem of AGORA2 Acinetobacter baumannii Canada BC 5, a genome-scale metabolic model of Acinetobacter baumannii Canada BC 5, version 2.01: 6 reactions and 2 genes.

reaction | equation | compartment | EC | gene rule | PMID
Chloramphenicol Microbiota nitroreduction | Chloramphenicol + proton + Nicotinamide adenine dinucleotide phosphate - reduced <-> Water + Nicotinamide adenine dinucleotide phosphate + Nitrosochloramphenicol | cytosol | - | 903895.3.1788.peg or 903895.3.2394.peg | -
Cytochrome Cbb3 oxidase (Ubiquinol), periplasmatic | 4 proton [cytosol] + 0.5 O2 [cytosol] + Ubiquinol-8 [cytosol] -> Water [cytosol] + 4 proton [periplasm] + Ubiquinone-8 [cytosol] | several | - | - | -
Clonazepam Microbiota nitroreduction | Clonazepam + 3 proton + 3 Nicotinamide adenine dinucleotide phosphate - reduced <-> 7-Aminoclonazepam + 2 Water + 3 Nicotinamide adenine dinucleotide phosphate | cytosol | - | 903895.3.1788.peg or 903895.3.2394.peg | -
H+/K+ Gastric/Non-Gastric P-ATPase And ABC ATPase, periplasmatic | ATP [cytosol] + Water [cytosol] + potassium [periplasm] -> ADP [cytosol] + proton [periplasm] + potassium [cytosol] + hydrogenphosphate [cytosol] | several | 3.6.3.10, 3.6.3.12 | - | -
Nitrazepam Microbiota nitroreduction | 3 proton + 3 Nicotinamide adenine dinucleotide phosphate - reduced + Nitrazepam, Benzalin, Neozepam <-> 7-Amino Nitrozepam + 2 Water + 3 Nicotinamide adenine dinucleotide phosphate | cytosol | - | 903895.3.1788.peg or 903895.3.2394.peg | -
NAD(P) transhydrogenase, periplasmatic | 2 proton [periplasm] + Nicotinamide adenine dinucleotide - reduced [cytosol] + Nicotinamide adenine dinucleotide phosphate [cytosol] -> 2 proton [cytosol] + Nicotinamide adenine dinucleotide [cytosol] + Nicotinamide adenine dinucleotide phosphate - reduced [cytosol] | several | 1.6.1.1 | - | -

Genes: 903895.3.1788.peg, 903895.3.2394.peg

Subsystem: Drug metabolism